One subsystem of AGORA2 Escherichia coli DEC5A, a genome-scale metabolic model of Escherichia coli DEC5A, version 2.01: 3 reactions and 2 genes.

- 6,7-dihydrobiopterin + H+ + NADH => NAD+ + 5,6,7,8-tetrahydrobiopterin in the cytosol. 6, 7-Dihydropteridine Reductase (EC 1.5.1.34), encoded by ECDEC5A_RS20945.
- GTP + H2O => 7,8-dihydroneopterin 3-triphosphate(4-) + Formate + H+ in the cytosol. GTP Cyclohydrolase I (EC 3.5.4.16), encoded by 868155.3.2607_1.peg.
- 6,7-dihydrobiopterin + H+ + NADPH => NADP+ + 5,6,7,8-tetrahydrobiopterin in the cytosol. NADPH:6, 7-Dihydropteridine Oxidoreductase Ec:1.5.1.34, encoded by ECDEC5A_RS20945.

Subsystem: Tetrahydrobiopterin metabolism